Pathway: RNA polymerase - Escherichia coli APEC O78 (APEC)
KEGG pathway ecoa03020
Organism: Escherichia coli APEC O78 (APEC) (Prokaryotes > Bacteria > Enterobacteria > Escherichia)
Derived from the reference map by orthology, which does not show that the pathway is active here.
Class: Genetic Information Processing > Transcription

## Genes
APECO78_00695: DNA-directed RNA polymerase subunit beta [K03043; EC 2.7.7.6]
APECO78_00700: DNA-directed RNA polymerase subunit beta' [K03046; EC 2.7.7.6]
APECO78_20265: DNA-directed RNA polymerase subunit alpha [K03040; EC 2.7.7.6]
APECO78_22085: DNA-directed RNA polymerase subunit omega [K03060; EC 2.7.7.6]
